KBase model GCF_001187845.1: Glutathione metabolism
Organism: Octadecabacter temperatus
5 reactions and 8 genes.
The model file names no subsystems; reactions are grouped by the subsystem or pathway that their identifiers have in BiGG, VMH, KEGG or MetaCyc, so a group may be only a fragment of its pathway.

1. gamma-L-Glutamyl-L-cysteine:glycine ligase (ADP-forming), EC 6.3.2.3
   ATP + Glycine + gamma-Glutamylcysteine → ADP + Phosphate + GSH + H+  (cytosol)
   Genes: OSB_RS02550

2. glutathione gamma-glutamylaminopeptidase, EC 2.3.2.2, 3.4.19.13
   H2O + GSH ⇌ L-Glutamate + Cys-Gly  (cytosol)
   Genes: OSB_RS14905

3. L-Glutamate:L-cysteine gamma-ligase (ADP-forming), EC 6.3.2.2
   ATP + L-Glutamate + L-Cysteine → ADP + Phosphate + H+ + gamma-Glutamylcysteine  (cytosol)
   Genes: OSB_RS14270

4. L-cysteinylglycine dipeptidase, EC 3.4.11.1, 3.4.11.2, 3.4.11.23
   H2O + Cys-Gly ⇌ Glycine + L-Cysteine  (cytosol)
   Genes: OSB_RS00670 or OSB_RS09055 or OSB_RS05610 or OSB_RS00490

5. glutathione:NADP+ oxidoreductase, EC 1.6.4.2, 1.8.1.7
   NADP + 2 GSH ⇌ NADPH + H+ + Oxidized glutathione  (cytosol)
   Genes: OSB_RS05120